Peptide metabolism in Listeria monocytogenes serotype 7 SLCC 2482
Subsystem of AGORA 1.03 Listeria monocytogenes serotype 7 SLCC 2482, a genome-scale metabolic model of Listeria monocytogenes serotype 7 SLCC 2482. It holds 18 reactions and 2 genes.

1. Hydrolysis of L-alanyl-L-aspartate (ALAASP1c)
   L-alanyl-L-aspartate + Water <=> L-alanine + L-aspartate(1-)  (cytosol)
   Genes: 863767.5.peg.1411 or 863767.5.peg.1776

2. Hydrolysis of L-alanyl-L-glutamine (ALAGLN1c)
   L-alanyl-L-glutamine + Water <=> L-alanine + L-glutamine  (cytosol)
   Genes: 863767.5.peg.1411 or 863767.5.peg.1776

3. Hydrolysis of L-alanyl-L-glutamate (ALAGLU1c)
   L-alanyl-L-glutamate + Water <=> L-alanine + L-glutamate(1-)  (cytosol)
   Genes: 863767.5.peg.1411 or 863767.5.peg.1776

4. Hydrolysis of L-alanylglycine (ALAGLY1c)
   L-alanylglycine + Water <=> L-alanine + Glycine  (cytosol)
   Genes: 863767.5.peg.1411 or 863767.5.peg.1776

5. Hydrolysis of L-alanyl-L-histidine (ALAHIS1c)
   L-alanyl-L-histidine + Water <=> L-alanine + L-histidine  (cytosol)
   Genes: 863767.5.peg.1411 or 863767.5.peg.1776

6. Hydrolysis of L-alanyl-L-leucine (ALALEU1c)
   L-alanyl-L-leucine + Water <=> L-alanine + L-leucine  (cytosol)
   Genes: 863767.5.peg.1411 or 863767.5.peg.1776

7. Hydrolysis of L-alanyl-L-threonine (ALATHR1c)
   L-alanyl-L-threonine + Water <=> L-alanine + L-threonine  (cytosol)
   Genes: 863767.5.peg.1411 or 863767.5.peg.1776

8. Hydrolysis of L-methionyl-L-alanine (METALA1c)
   Water + L-methionyl-L-alanine <=> L-alanine + L-methionine  (cytosol)
   Genes: 863767.5.peg.1411 or 863767.5.peg.1776

9. Hydrolysis of Glycyl-L-methionine (GLYMET1c)
   Glycyl-L-methionine + Water <=> Glycine + L-methionine  (cytosol)
   Genes: 863767.5.peg.1411 or 863767.5.peg.1776

10. Hydrolysis of Glycyl-L-asparagine (GLYASN1c)
   Glycyl-L-asparagine + Water <=> L-asparagine + Glycine  (cytosol)
   Genes: 863767.5.peg.1411 or 863767.5.peg.1776

11. Hydrolysis of Glycyl-L-aspartate (GLYASP1c)
   Glycyl-L-aspartate + Water <=> L-aspartate(1-) + Glycine  (cytosol)
   Genes: 863767.5.peg.1411 or 863767.5.peg.1776

12. Hydrolysis of Glycyl-L-glutamine (GLYGLN1c)
   Glycyl-L-glutamine + Water <=> L-glutamine + Glycine  (cytosol)
   Genes: 863767.5.peg.1411 or 863767.5.peg.1776

13. Hydrolysis of Glycyl-L-glutamate (GLYGLU1c)
   Glycyl-L-glutamate + Water <=> L-glutamate(1-) + Glycine  (cytosol)
   Genes: 863767.5.peg.1411 or 863767.5.peg.1776

14. Hydrolysis of Glycylleucine (GLYLEUHYDROc), EC 3.4.11.2
   Glycylleucine + Water <=> Glycine + L-leucine  (cytosol)
   Genes: 863767.5.peg.1411 or 863767.5.peg.1776

15. Hydrolysis of Glycylphenylalanine (GLYPHEHYc), EC 3.4.11.2, 3.4.13
   Glycylphenylalanine + Water <=> Glycine + L-phenylalanine  (cytosol)
   Genes: 863767.5.peg.1411 or 863767.5.peg.1776

16. Hydrolysis of Prolylglycine (GLYPROPRO1c), EC 3.4.13.18
   Glycylproline + Water <=> Glycine + L-proline  (cytosol)
   Genes: 863767.5.peg.1411 or 863767.5.peg.1776

17. Hydrolysis of Glycyl-L-tyrosine (GLYTYR1c)
   Glycyl-L-tyrosine + Water <=> Glycine + L-tyrosine  (cytosol)
   Genes: 863767.5.peg.1411 or 863767.5.peg.1776

18. Gly-Cys aminopeptidase (AMPTASEGC)
   Gly-Cys + Water => L-cysteine + Glycine  (cytosol)
   Genes: 863767.5.peg.1411 or 863767.5.peg.1776